Cardiolipin Biosynthesis CL(i-12:0/17:0/i-24:0/a-25:0) (SMP0665338)

Organism: Rattus norvegicus
Category: Metabolite Pathway / Metabolic
Propagated by homology from SMP0224827

Description:
Cardiolipin (CL) is an important component of the inner mitochondrial membrane where it constitutes about 20% of the total lipid composition. It is essential for the optimal function of numerous enzymes that are involved in mitochondrial energy metabolism (Wikipedia). Cardiolipin biosynthesis occurs mainly in the mitochondria, but there also exists an alternative synthesis route for CDP-diacylglycerol that takes place in the endoplasmic reticulum. This second route may supplement this pathway. All membrane-localized enzymes are coloured dark green in the image. First, dihydroxyacetone phosphate (or glycerone phosphate) from glycolysis is used by the cytosolic enzyme glycerol-3-phosphate dehydrogenase [NAD(+)] to synthesize sn-glycerol 3-phosphate. Second, the mitochondrial outer membrane enzyme glycerol-3-phosphate acyltransferase esterifies an acyl-group to the sn-1 position of sn-glycerol 3-phosphate to form 1-acyl-sn-glycerol 3-phosphate (lysophosphatidic acid or LPA). Third, the enzyme 1-acyl-sn-glycerol-3-phosphate acyltransferase converts LPA into phosphatidic acid (PA or 1,2-diacyl-sn-glycerol 3-phosphate) by esterifying an acyl-group to the sn-2 position of the glycerol backbone. PA is then transferred to the inner mitochondrial membrane to continue cardiolipin synthesis. Fourth, magnesium-dependent phosphatidate cytidylyltransferase catalyzes the conversion of PA into CDP-diacylglycerol. Fifth, CDP-diacylglycerol--glycerol-3-phosphate 3-phosphatidyltransferase synthesizes phosphatidylglycerophosphate (PGP). Sixth, phosphatidylglycerophosphatase and protein-tyrosine phosphatase dephosphorylates PGP to form phosphatidylglycerol (PG). Last, cardiolipin synthase catalyzes the synthesis of cardiolipin by transferring a phosphatidyl group from a second CDP-diacylglycerol to PG. It requires a divalent metal cation cofactor.

References:
PMID 15057822, PMID 22673903, PMID 15489334, PMID 15632090